A KEGG organism pathway
Organism: Bacillus subtilis subsp. subtilis RO-NN-1 (Prokaryotes > Bacteria > Bacilli > Bacillus)
The steps and any description are KEGG's general ones. This genome's genes are matched to them by orthology.

## Genes
fliE (I33_1806): flagellar hook-basal body complex protein [K02408]
fliF (I33_1807): flagellar M-ring protein FliF [K02409]
fliG (I33_1808): flagellar motor switch protein FliG [K02410]
I33_1809: putative flagellar assembly protein FliH [K02411]
fliI (I33_1810): flagellar protein export ATPase FliI [K02412; EC 7.4.2.8]
fliJ (I33_1811): flagellar export protein FliJ [K02413]
I33_1813: putative flagellar hook-length control protein [K02414]
fliL (I33_1817): flagellar basal body-associated protein FliL [K02415]
fliM (I33_1818): flagellar motor switch protein FliM [K02416]
fliN (I33_1819): flagellar motor switch protein FliN [K02417]
I33_1821: filZ protein [K02418]
fliP (I33_1822): flagellar biosynthetic protein FliP [K02419]
fliQ (I33_1823): flagellar biosynthetic protein FliQ [K02420]
fliR (I33_1824): flagellar biosynthetic protein FliR [K02421]
flhA (I33_1826): flagellar biosynthesis protein FlhA [K02400]
flhB (I33_1825): flagellar biosynthetic protein FlhB [K02401]
flgB (I33_1804): flagellar basal-body rod protein FlgB [K02387]
flgC (I33_1805): flagellar basal-body rod protein FlgC [K02388]
I33_1814: flagellar hook capping protein [K02389]
flgG (I33_1815): Flagella basal body rod protein [K02390]
I33_3775: Flagella basal body rod protein [K02391]
flhP (I33_3774): Flagella basal body rod protein flhP [K02392]
flgK (I33_3670): flagellar hook-associated protein FlgK [K02396]
flgL (I33_3669): flagellar hook-associated protein 3 [K02397]
I33_3642: flagellin [K02406]
I33_3665: flagellin [K02406]
I33_3663: flagellar hook-associated protein 2 [K02407]
fliS (I33_3662): flagellar protein FliS [K02422]
fliT (I33_3661): flagellar protein FliT [K02423]
I33_1540: chemotaxis protein motA [K02556]
I33_3027: chemotaxis protein PomA [K02556]
motB (I33_1539): flagellar stator motB [K02557]
I33_3026: flagellar motor protein [K02557]
flgM (I33_3672): Anti-sigma-28 factor, FlgM [K02398]
I33_0413: putative amino-acid ABC transporter extracellular-binding protein yckKprecursor [K02424]
I33_0385: YckB [K02424]
I33_2603: RNA polymerase sigma factor RpoD [K03086]
rpoN (I33_3539): RNA polymerase sigma-54 factor [K03092]
sigD (I33_1834): RNA polymerase sigma-D factor [K02405]

The pathway described above: Flagellar assembly - Bacillus subtilis subsp. subtilis RO-NN-1
KEGG pathway bsr02040
Class: Cellular Processes > Cell motility
